Arginine and proline metabolism in Aeromonas dhakensis SSU
Subsystem of AGORA2 Aeromonas dhakensis SSU, a genome-scale metabolic model of Aeromonas dhakensis SSU, version 2.01. It holds 38 reactions and 57 genes.

1. 1-Pyrroline-4-hydroxy-2-carboxylate aminohydrolase (decyclizing) (1P4H2CBXLAH), EC 3.5.4.22
   1-Pyrroline-4-hydroxy-2-carboxylate + Water + proton ⇌ 2,5-Dioxopentanoate + Ammonium  (cytosol)
   Genes: HMPREF1171_RS00705

2. 5-deoxyadenosine nuclosidase (5DOAN)
   5-Deoxyadenosine + Water → 5-deoxyribose + Adenine  (cytosol)

3. acetylornithine transaminase (ACOTA), EC 2.6.1.11
   N(2)-acetyl-L-ornithine + 2-Oxoglutarate ⇌ 2-acetamido-5-oxopentanoate + L-glutamate  (cytosol)
   Genes: 1073377.4.4156_7.peg

4. glutamate 5-kinase (GLU5K), EC 2.7.2.11
   ATP + L-glutamate → ADP + L-Glutamate 5-phosphate  (cytosol)
   Genes: 1073377.4.58.peg

5. Glutamate-5-semialdehyde dehydrogenase, reversible (G5SDr), EC 1.2.1.41
   L-Glutamate 5-phosphate + proton + Nicotinamide adenine dinucleotide phosphate - reduced ⇌ L-Glutamate 5-semialdehyde + Nicotinamide adenine dinucleotide phosphate + hydrogenphosphate  (cytosol)
   Genes: 1073377.4.59.peg

6. ornithine transacetylase (ORNTAC), EC 2.3.1.35
   N(2)-acetyl-L-ornithine + L-glutamate ⇌ N-acetyl-L-glutamate(2-) + Ornithine  (cytosol)
   Genes: 1073377.4.4154_17.peg

7. acetylglutamate kinase (ACGK), EC 2.7.2.8
   N-acetyl-L-glutamate(2-) + ATP → N-acetyl-L-gamma-glutamyl phosphate(3-) + ADP  (cytosol)
   Genes: (HMPREF1171_RS20545 or WP_005308537.1) or (WP_005308537.1 or HMPREF1171_RS20545)

8. L-Arginine:glycine amidinotransferase (ARGAMDTR)
   4-Aminobutanoate + L-arginine ⇌ 4-Guanidinobutanoate + Ornithine  (cytosol)
   Genes: HMPREF1171_RS01665 or HMPREF1171_RS10095 or WP_029305951.1

9. 4-Guanidinobutanoate amidinohydrolase (4GBTAH)
   4-Guanidinobutanoate + Water ⇌ 4-Aminobutanoate + Urea  (cytosol)
   Genes: HMPREF1171_RS18015 or WP_005307264.1

10. ornithine transaminase (ORNTA), EC 2.6.1.13
   2-Oxoglutarate + Ornithine → L-Glutamate 5-semialdehyde + L-glutamate  (cytosol)

11. Adenosylmethionine Decarboxylase (ADMDC), EC 4.1.1.50
   S-Adenosyl-L-methionine + proton → S-Adenosylmethioninamine + Carbon dioxide  (cytosol)

12. Arginine deiminase (ARGDA), EC 3.5.3.6
   L-arginine + Water → L-citrulline + Ammonium  (cytosol)
   Genes: (HMPREF1171_RS16655 or WP_005306475.1) or (HMPREF1171_RS16655 or WP_005306475.1)

13. arginine decarboxylase (ARGDC), EC 4.1.1.19
   L-arginine + proton → agmatinium(2+) + Carbon dioxide  (cytosol)
   Genes: HMPREF1171_RS03540 or WP_005299427.1 or (HMPREF1171_RS17300 or WP_050491701.1)

14. Agmantine deiminase (AGMD), EC 3.5.3.12
   agmatinium(2+) + Water → N-Carbamoylputrescine + Ammonium  (cytosol)
   Genes: WP_005306221.1 or WP_005308968.1

15. Arginine racemase (ARGR)
   L-arginine ⇌ D-arginine  (cytosol)
   Genes: HMPREF1171_RS18340 or HMPREF1171_RS06880

16. Arginine succinyltransferase (AST), EC 2.3.1.109
   L-arginine + Succinyl-CoA → Coenzyme A + proton + N2-Succinyl-L-arginine  (cytosol)
   Genes: WP_005298408.1 or HMPREF1171_RS01425

17. Succinylarginine dihydrolase (SADH), EC 2.6.1.69
   2 Water + 2 proton + N2-Succinyl-L-arginine → Carbon dioxide + 2 Ammonium + N2-Succinyl-L-ornithine  (cytosol)
   Genes: (WP_005303281.1 or HMPREF1171_RS11325) or (WP_005306475.1 or HMPREF1171_RS16655)

18. Succinylornithine transaminase (SOTA), EC 2.6.1.81
   2-Oxoglutarate + N2-Succinyl-L-ornithine → L-glutamate + N2-Succinyl-L-glutamate 5-semialdehyde  (cytosol)
   Genes: HMPREF1171_RS01420

19. Succinylglutamic semialdehyde dehydrogenase (SGSAD), EC 1.2.1.71
   Water + Nicotinamide adenine dinucleotide + N2-Succinyl-L-glutamate 5-semialdehyde → 2 proton + Nicotinamide adenine dinucleotide - reduced + N2-Succinyl-L-glutamate  (cytosol)
   Genes: HMPREF1171_RS01430

20. Succinylglutamate desuccinylase (SGDS), EC 3.5.1.96
   Water + N2-Succinyl-L-glutamate → L-glutamate + Succinate  (cytosol)
   Genes: (WP_005302808.1 or HMPREF1171_RS10165) or (WP_005302808.1 or HMPREF1171_RS10165)

21. Carbamate kinase (CBMKr), EC 2.7.2.2
   ATP + Carbon dioxide + Ammonium ⇌ ADP + Carbamoyl phosphate + 2 proton  (cytosol)
   Genes: HMPREF1171_RS16650 or WP_005306473.1 or WP_005301164.1

22. N-acetylornithine carbamoyltransferase (ACOCT), EC 2.1.3.9
   N(2)-acetyl-L-ornithine + Carbamoyl phosphate → N-Acetyl-L-citrulline + hydrogenphosphate  (cytosol)
   Genes: HMPREF1171_RS11410 or WP_005303312.1

23. Creatinine iminohydrolase (CRTNIH)
   creatinine + Water + proton ⇌ N-Methylhydantoin + Ammonium  (cytosol)
   Genes: WP_005299914.1 or HMPREF1171_RS04585 or HMPREF1171_RS00715

24. L-Erythro-4-Hydroxyglutamate:2-Oxoglutarate Aminotransferase (EHGLAT), EC 2.6.1.1
   2-Oxoglutarate + erythro-4-hydroxy-L-glutamate(1-) → 4-hydroxy-2-oxoglutarate(2-) + L-glutamate  (cytosol)
   Genes: WP_005303292.1 or WP_005297787.1 or HMPREF1171_RS09745

25. 2-dehydro-3-deoxy-phosphogluconate aldolase (DDPGA), EC 4.1.2.14
   4-hydroxy-2-oxoglutarate(2-) ⇌ glyoxylate + Pyruvate  (cytosol)
   Genes: (HMPREF1171_RS19050 and HMPREF1171_RS19050) or HMPREF1171_RS19050

26. gamma-glutamyl-gamma aminobutyric acid dehydrogenase (GGGABADr), EC 1.2.1.-
   gamma-glutamyl-gamma-butyraldehyde + Water + Nicotinamide adenine dinucleotide phosphate ⇌ gamma-glutamyl-gamma aminobutyric acid + 2 proton + Nicotinamide adenine dinucleotide phosphate - reduced  (cytosol)
   Genes: WP_005302509.1 or HMPREF1171_RS05335 or HMPREF1171_RS09220 or WP_005300252.1

27. gamma-glutamyl-gamma-aminobutyric acid hydrolase (GGGABAH), EC 3.5.1.94
   gamma-glutamyl-gamma aminobutyric acid + Water → 4-Aminobutanoate + L-glutamate  (cytosol)
   Genes: WP_005302714.1

28. Gamma-glutamyl-gamma aminobutyric acid dehydrogenase, NAD (GGGABARr), EC 1.2.1.-
   gamma-glutamyl-gamma-butyraldehyde + Water + Nicotinamide adenine dinucleotide ⇌ gamma-glutamyl-gamma aminobutyric acid + 2 proton + Nicotinamide adenine dinucleotide - reduced  (cytosol)
   Genes: HMPREF1171_RS05335 or HMPREF1171_RS09220 or WP_005302509.1 or WP_005300252.1

29. S-Adenosyl-L-methionine:[myelin-basic-protein]-arginine N-omega methyltransferase (MBPAOMT)
   S-Adenosyl-L-methionine + [Myeline basic protein] L-arginine ⇌ S-Adenosyl-L-homocysteine + proton + [Myeline basic protein] N(omega)-methyl-L-arginine  (cytosol)
   Genes: WP_005308164.1

30. methylthioadenosine nucleosidase (MTAN), EC 3.2.2.16
   5-Methylthioadenosine + Water → 5-Methylthio-D-ribose + Adenine  (cytosol)
   Genes: HMPREF1171_RS04090 and HMPREF1171_RS04090

31. L-ProlineNADP+ 5-oxidoreductase (P5CRyr), EC 1.5.1.2
   Nicotinamide adenine dinucleotide phosphate + L-proline ⇌ 1-Pyrroline-5-carboxylate + 2 proton + Nicotinamide adenine dinucleotide phosphate - reduced  (cytosol)
   Genes: HMPREF1171_RS14300 or WP_005305003.1

32. L-ProlineNAD+ 5-Oxidoreductase (PRO1x), EC 1.5.1.2, 1.5.99.8
   Nicotinamide adenine dinucleotide + L-proline → 1-Pyrroline-5-carboxylate + 2 proton + Nicotinamide adenine dinucleotide - reduced  (cytosol)
   Genes: HMPREF1171_RS14300 or WP_005305003.1

33. Proline Dehydrogenase (PROD2), EC 1.5.-.-, 1.5.99.8
   Flavin adenine dinucleotide oxidized + L-proline → 1-Pyrroline-5-carboxylate + Flavin adenine dinucleotide reduced + proton  (cytosol)
   Genes: HMPREF1171_RS21790

34. Proline dehydrogenase (trans-4-Hydroxy-L-proline) (PROD3), EC 1.5.99.8
   trans-4-hydroxy-L-proline + Flavin adenine dinucleotide oxidized ⇌ L-1-Pyrroline-3-hydroxy-5-carboxylate + Flavin adenine dinucleotide reduced + proton  (cytosol)
   Genes: HMPREF1171_RS21790

35. Spermidine:putrescine 4-aminobutyltransferase (PSCNABT)
   Putrescine + Spermidine ⇌ trimethylenediaminium + Homospermidine  (cytosol)
   Genes: (HMPREF1171_RS20515 or WP_005298856.1) or WP_005308323.1

36. Putrescine:putrescine 4-aminobutyltransferase (ammonia-forming) (PTRCABT)
   2 Putrescine ⇌ Homospermidine + Ammonium  (cytosol)
   Genes: HMPREF1171_RS20515 or WP_005298856.1

37. Spermidine acetyltransferase (SPMDAT1), EC 2.3.1.57
   Acetyl-CoA + Spermidine → N(1)-acetylspermidinium(2+) + Coenzyme A + proton  (cytosol)
   Genes: HMPREF1171_RS09395 or WP_005302576.1

38. Spermidine acetyltransferase (N8) (SPMDAT2), EC 2.3.1.57, 2.6.1.29
   Acetyl-CoA + Spermidine → Coenzyme A + proton + N(8)-acetylspermidinium(2+)  (cytosol)
   Genes: HMPREF1171_RS09395 or WP_005302576.1

Genes: HMPREF1171_RS00705, HMPREF1171_RS18015, WP_005307264.1, HMPREF1171_RS20545, WP_005308537.1, HMPREF1171_RS11410, WP_005303312.1, 1073377.4.4156_7.peg, WP_005306221.1, WP_005308968.1, HMPREF1171_RS01665, HMPREF1171_RS10095, WP_029305951.1, HMPREF1171_RS16655, WP_005306475.1, HMPREF1171_RS03540, WP_005299427.1, HMPREF1171_RS17300, WP_050491701.1, HMPREF1171_RS18340, HMPREF1171_RS06880, WP_005298408.1, HMPREF1171_RS01425, HMPREF1171_RS16650, WP_005306473.1, WP_005301164.1, WP_005299914.1, HMPREF1171_RS04585, HMPREF1171_RS00715, HMPREF1171_RS19050, WP_005303292.1, WP_005297787.1, HMPREF1171_RS09745, 1073377.4.59.peg, WP_005302509.1, HMPREF1171_RS05335, HMPREF1171_RS09220, WP_005300252.1, WP_005302714.1, 1073377.4.58.peg, WP_005308164.1, HMPREF1171_RS04090, 1073377.4.4154_17.peg, HMPREF1171_RS14300, WP_005305003.1, HMPREF1171_RS21790, HMPREF1171_RS20515, WP_005298856.1, WP_005308323.1, WP_005303281.1, HMPREF1171_RS11325, WP_005302808.1, HMPREF1171_RS10165, HMPREF1171_RS01430, HMPREF1171_RS01420, HMPREF1171_RS09395, WP_005302576.1